AOryzifermentans (Anna-cell/mimeco): L-lysine degradation X
Organism: an organism or community that the file does not name
7 reactions and 7 genes.

1. 3-aminopropanal:NAD+ oxidoreductase (rxn00653_c0), EC 1.2.1.19, 1.5.1.35
   2 H+ + NADH + beta-Alanine <=> H2O + NAD + 3-Aminopropanal  (cytosol)
   Genes: WP_006116615.1 or WP_063353568.1 or WP_089179393.1 or WP_089179402.1 or WP_089179531.1
   KEGG R00904; MetaNetX MNXR95748

2. putrescine:2-oxoglutarate aminotransferase (rxn00856_c0), EC 2.6.1.82
   2-Oxoglutarate + Putrescine => L-Glutamate + 4-Aminobutanal  (cytosol)
   Genes: WP_089178730.1
   KEGG R01155; MetaNetX MNXR103337

3. 5-Aminopentanoate:2-oxoglutarate aminotransferase (rxn01631_c0), EC 2.6.1.48
   2-Oxoglutarate + 5-Aminopentanoate <=> L-Glutamate + 5-Oxopentanoate  (cytosol)
   Genes: WP_089178730.1 or WP_089179759.1
   KEGG R02274; MetaNetX MNXR95904

4. glutarate-semialdehyde:NAD+ oxidoreductase (rxn01729_c0), EC 1.2.1.20
   H2O + NAD + 5-Oxopentanoate <=> 2 H+ + NADH + Glutarate  (cytosol)
   Genes: WP_006116615.1 or WP_063353568.1 or WP_089179393.1 or WP_089179402.1 or WP_089179531.1
   KEGG R02401; MetaNetX MNXR102248

5. 4-aminobutanal:NAD+ 1-oxidoreductase (rxn01851_c0), EC 1.2.1.19, 1.5.1.35
   H2O + NAD + 4-Aminobutanal => 2 H+ + NADH + GABA  (cytosol)
   Genes: WP_006116615.1 or WP_063353568.1 or WP_089179393.1 or WP_089179402.1 or WP_089179531.1
   KEGG R02549; MetaNetX MNXR95191

6. rxn05118 (rxn05118_c0), EC 2.6.1.82
   4-Aminobutanal <=> H2O + 1-Pyrroline  (cytosol)
   Genes: WP_089178730.1
   KEGG R07408; MetaNetX MNXR103470

7. 1-pyrroline dehydrogenase (rxn13788_c0), EC 1.2.1.19, 1.5.1.35
   2 H2O + NAD + 1-Pyrroline => 2 H+ + NADH + GABA  (cytosol)
   Genes: WP_006116615.1 or WP_063353568.1 or WP_089179393.1 or WP_089179402.1 or WP_089179531.1
   MetaNetX MNXR114986